Riboflavin metabolism in Bacteroides fluxus YIT 12057
Subsystem of 763034.3 (emmamglass/ProbioticsAndWomensHealth), a genome-scale metabolic model of Bacteroides fluxus YIT 12057. It holds 10 reactions and 11 genes.
The model file names no subsystems; reactions are grouped by the subsystem or pathway that their identifiers have in BiGG, VMH, KEGG or MetaCyc, so a group may be only a fragment of its pathway.
Identifiers like bhf:C3V43_14635 are KEGG genes, often of other species, which seem to stand in for this genome's matching genes.

reaction | equation | compartment | EC | gene rule | PMID
3,4-Dihydroxy-2-butanone 4-phosphate synthase | D-Ribulose5-phosphate => Formate + 3-4-dihydroxy-2-butanone4-phosphate + H+ | cytosol | 4.1.99.12 | bhf:C3V43_14635 | -
5-amino-6-(D-ribitylamino)uracil butanedionetransferase | 4--1-D-Ribitylamino-5-aminouracil + 3-4-dihydroxy-2-butanone4-phosphate => 2 H2O + Phosphate + H+ + 6-7-Dimethyl-8--1-D-ribityllumazine | cytosol | 2.5.1.78 | bhl:Bache_1439 | -
6,7-Dimethyl-8-(1-D-ribityl)lumazine:6,7-dimethyl-8-(1-D-ribityl) | 2 6-7-Dimethyl-8--1-D-ribityllumazine + H+ => 4--1-D-Ribitylamino-5-aminouracil + Riboflavin | cytosol | 2.5.1.9 | bun:Bun01g_30940 | -
ATP:riboflavin 5'-phosphotransferase | ATP + Riboflavin <=> ADP + FMN | cytosol | 2.7.1.26 | bhl:Bache_0970 or sbr:SY1_23010 | -
Fmn Hydrolase | H2O + FMN => Riboflavin + Phosphate + H+ | cytosol | 3.1.3.-, 3.1.3.102, 3.1.3.2 | asp:AOR13_1902 or erm:EYR00_04730 | -
ATP:FMN adenylyltransferase | ATP + FMN => PPi + FAD | cytosol | 2.7.7.2 | bhl:Bache_0970 or sbr:SY1_23010 | -
GTP 7,8-8,9-dihydrolase (diphosphate-forming) | 3 H2O + GTP => 2,5-Diamino-6-(5'-phosphoribosylamino)-4-pyrimidineone + PPi + Formate + 3 H+ | cytosol | 3.5.4.25 | bhf:C3V43_14635 | -
2,5-Diamino-6-hydroxy-4-(5-phosphoribosylamino)-pyrimidine 2-aminohydrolase | H2O + H+ + 2,5-Diamino-6-(5'-phosphoribosylamino)-4-pyrimidineone => 5-Amino-6--5-phosphoribosylaminouracil + NH3 | cytosol | 3.5.4.26 | bun:Bun01g_03130 | -
5-Amino-6-(5-Phosphoribitylamino)Uracil:Nadp+ 1'-Oxidoreductase | NADP + 5-Amino-6--5-phosphoribitylaminouracil <=> NADPH + H+ + 5-Amino-6--5-phosphoribosylaminouracil | cytosol | 1.1.1.193 | bun:Bun01g_03130 | -
5-amino-6-(5-phosphoribitylamino)uracil phosphatase | 5-Amino-6--5-phosphoribitylaminouracil + H2O => Phosphate + 4--1-D-Ribitylamino-5-aminouracil | cytosol | 3.1.3.-, 3.1.3.104 | erm:EYR00_04730 or bth:BT_0970 or coh:EAV92_01390 or vpn:A21D_00197 | -

Genes: bhf:C3V43_14635, asp:AOR13_1902, erm:EYR00_04730, bun:Bun01g_30940, bth:BT_0970, coh:EAV92_01390, vpn:A21D_00197, bun:Bun01g_03130, bhl:Bache_0970, sbr:SY1_23010, bhl:Bache_1439